Microbial metabolism in diverse environments - Burkholderia anthina (part 2 of 2)
KEGG pathway bann01120
Organism: Burkholderia anthina (Prokaryotes > Bacteria > Betaproteobacteria > Burkholderia)
Derived from the reference map by orthology, which does not show that the pathway is active here.
Only part of this genome's gene assignments is listed here.

Further reactions
* Glycolate <=> Glyoxylate. Glycolate + Oxygen <=> Glyoxylate + Hydrogen peroxide (R00475, EC 1.1.3.15). Catalysed by glycolate dehydrogenase FAD-linked subunit: glcD (JFN94_18105); glycolate dehydrogenase FAD-binding subunit: glcE (JFN94_03375), glcE (JFN94_18110); glycolate dehydrogenase iron-sulfur subunit: glcF (JFN94_03370), glcF (JFN94_18115).
* Glycolate <=> Glyoxylate. Glycolate + Acceptor <=> Glyoxylate + Reduced acceptor (R00476, EC 1.1.99.14). Catalysed by glycolate dehydrogenase FAD-linked subunit: glcD; glycolate dehydrogenase FAD-binding subunit: glcE; glycolate dehydrogenase iron-sulfur subunit: glcF.
* Fumarate + Acetoacetate <=> 4-Fumarylacetoacetate. Acetoacetate + Fumarate <=> 4-Fumarylacetoacetate + H2O (R01364, EC 3.7.1.2). Catalysed by fumarylacetoacetase: fahA (JFN94_03870).
* (S)-Malate <=> Glyoxylate. (S)-Malate + CoA <=> Acetyl-CoA + H2O + Glyoxylate (R00472, EC 2.3.3.9). Catalysed by malate synthase: JFN94_10335.
* Pyruvate <=> Phosphoenolpyruvate. ATP + Pyruvate <=> ADP + Phosphoenolpyruvate (R00200, EC 2.7.1.40). Catalysed by pyruvate kinase: pyk (JFN94_13475).
* Phosphoenolpyruvate <=> 3-Phosphonopyruvate (R00661, EC 5.4.2.9). Catalysed by phosphoenolpyruvate phosphomutase: aepX (JFN94_23430).
* 3-Phosphonopyruvate <=> Phosphonoacetaldehyde. 3-Phosphonopyruvate <=> Phosphonoacetaldehyde + CO2 (R04053, EC 4.1.1.82). Catalysed by phosphonopyruvate decarboxylase: aepY (JFN94_23425).
* Phosphonoacetaldehyde <=> Phosphonoacetate. Phosphonoacetaldehyde + NAD+ + H2O <=> Phosphonoacetate + NADH + H+ (R04251, EC 1.2.1.-). Catalysed by phosphonoacetaldehyde dehydrogenase: phnY (JFN94_16080), phnY (JFN94_16830).
* Phosphonoacetate <=> Acetate. Phosphonoacetate + H2O <=> Acetate + Orthophosphate (R00318, EC 3.11.1.2). Catalysed by phosphonoacetate hydrolase: phnA (JFN94_16085), phnA (JFN94_16835).
* Pyruvate <=> Acetyl-CoA. Pyruvate + CoA + NAD+ <=> Acetyl-CoA + CO2 + NADH + H+ (R00209, EC 1.2.1.104). Catalysed by pyruvate dehydrogenase E1 component: aceE (JFN94_10865), mdeB (JFN94_19490), aceE (JFN94_27690); dihydrolipoyl dehydrogenase: lpdA (JFN94_06080), lpdA (JFN94_07685), lpdA (JFN94_10855); pyruvate dehydrogenase E2 component (dihydrolipoyllysine-residue acetyltransferase): aceF (JFN94_10860).
* Succinate semialdehyde <=> Succinate. Succinate semialdehyde + NAD+ + H2O <=> Succinate + NADH + H+ (R00713, EC 1.2.1.16). Catalysed by succinate-semialdehyde dehydrogenase / glutarate-semialdehyde dehydrogenase: gabD, JFN94_19610, JFN94_24710.
* Succinate semialdehyde <=> Succinate. Succinate semialdehyde + NADP+ + H2O <=> Succinate + NADPH + H+ (R00714, EC 1.2.1.16, 1.2.1.79). Catalysed by succinate-semialdehyde dehydrogenase / glutarate-semialdehyde dehydrogenase: gabD, JFN94_19610, JFN94_24710.
* (S)-3-Hydroxybutanoyl-CoA <=> Acetoacetyl-CoA. (S)-3-Hydroxybutanoyl-CoA + NADP+ <=> Acetoacetyl-CoA + NADPH + H+ (R01976, EC 1.1.1.157). Catalysed by 3-hydroxybutyryl-CoA dehydrogenase: JFN94_26545.
* 4-Methylcatechol <=> 3-Methyl-cis,cis-hexadienedioate. 4-Methylcatechol + Oxygen <=> 3-Methyl-cis,cis-hexadienedioate (R05299, EC 1.13.11.1). Catalysed by catechol 1,2-dioxygenase: catA.
* Adipyl-CoA <=> 5-Carboxy-2-pentenoyl-CoA. Adipyl-CoA + FAD <=> 5-Carboxy-2-pentenoyl-CoA + FADH2 (R06943, EC 1.3.99.-). Catalysed by acyl-CoA dehydrogenase: JFN94_18830.
* L-Glutamate <=> L-Glutamine. 2 L-Glutamate + NADP+ <=> L-Glutamine + 2-Oxoglutarate + NADPH + H+ (R00114, EC 1.4.1.13). Catalysed by glutamate synthase (NADPH) large chain: JFN94_01640.
* 2-Oxoglutarate <=> Succinyl-CoA. 2-Oxoglutarate + CoA + NAD+ <=> Succinyl-CoA + CO2 + NADH + H+ (R08549, EC 1.2.1.105). Catalysed by dihydrolipoyl dehydrogenase: lpdA; 2-oxoglutarate dehydrogenase E2 component (dihydrolipoamide succinyltransferase): odhB (JFN94_07680).
* (S)-4-Amino-5-oxopentanoate <=> 5-Aminolevulinate. 5-Aminolevulinate <=> (S)-4-Amino-5-oxopentanoate (R02272, EC 5.4.3.8). Catalysed by glutamate-1-semialdehyde 2,1-aminomutase: hemL (JFN94_04580).
* 5-Aminolevulinate <=> Porphobilinogen. 2 5-Aminolevulinate <=> Porphobilinogen + 2 H2O (R00036, EC 4.2.1.24). Catalysed by porphobilinogen synthase: hemB (JFN94_01520).
* Porphobilinogen <=> Hydroxymethylbilane. 4 Porphobilinogen + H2O <=> Hydroxymethylbilane + 4 Ammonia (R00084, EC 2.5.1.61). Catalysed by hydroxymethylbilane synthase: hemC (JFN94_12470).
* Hydroxymethylbilane <=> Uroporphyrinogen III. Hydroxymethylbilane <=> Uroporphyrinogen III + H2O (R03165, EC 4.2.1.75). Catalysed by uroporphyrinogen III methyltransferase / synthase: hemDX (JFN94_12465).
* Uroporphyrinogen III <=> Precorrin 2. 2 S-Adenosyl-L-methionine + Uroporphyrinogen III <=> 2 S-Adenosyl-L-homocysteine + Precorrin 2 (R03194, EC 2.1.1.107). Catalysed by uroporphyrin-III C-methyltransferase: cobA (JFN94_08400), cobA (JFN94_12715), cobA (JFN94_26410); uroporphyrinogen III methyltransferase / synthase: hemDX.
* Isocitrate <=> Glyoxylate. Isocitrate <=> Succinate + Glyoxylate (R00479, EC 4.1.3.1). Catalysed by isocitrate/methylisocitrate lyase: aceA, JFN94_25495.
* 3-Phospho-D-glycerate <=> 3-Phosphonooxypyruvate. 3-Phospho-D-glycerate + NAD+ <=> 3-Phosphonooxypyruvate + NADH + H+ (R01513, EC 1.1.1.95). Catalysed by D-3-phosphoglycerate dehydrogenase / 2-oxoglutarate reductase: JFN94_16030.
* D-Lysine <=> 6-Amino-2-oxohexanoate. D-Lysine + 2-Oxo acid <=> 6-Amino-2-oxohexanoate + D-Amino acid (R02851, EC 2.6.1.21). Catalysed by D-alanine transaminase: JFN94_14825.
* Delta1-Piperideine-2-carboxylate <=> L-Pipecolate. L-Pipecolate + NAD+ <=> Delta1-Piperideine-2-carboxylate + NADH + H+ (R02201, EC 1.5.1.1). Catalysed by 1-piperideine-2-carboxylate/1-pyrroline-2-carboxylate reductase [NAD(P)H]: JFN94_24455.
* L-Serine <=> O-Acetyl-L-serine. L-Serine + Acetyl-CoA <=> O-Acetyl-L-serine + CoA (R00586, EC 2.3.1.30). Catalysed by serine O-acetyltransferase: JFN94_20340.
* 2-Phospho-D-glycerate <=> 3-Phospho-D-glycerate (R01518, EC 5.4.2.11). Catalysed by 2,3-bisphosphoglycerate-dependent phosphoglycerate mutase: gpmA (JFN94_14655); 2,3-bisphosphoglycerate-dependent phosphoglycerate mutase: JFN94_03155.
* alpha-D-Glucose 6-phosphate <=> beta-D-Fructose 6-phosphate (R02740, EC 5.3.1.9). Catalysed by glucose-6-phosphate isomerase: pgi.
* 4-Maleylacetoacetate <=> 4-Fumarylacetoacetate (R03181, EC 5.2.1.2). Catalysed by maleylacetoacetate isomerase: maiA (JFN94_14425), maiA (JFN94_23560).
* 2,5-Dihydroxybenzoate <=> Maleylpyruvate. 2,5-Dihydroxybenzoate + Oxygen <=> Maleylpyruvate (R02656, EC 1.13.11.4). Catalysed by gentisate 1,2-dioxygenase: gtdA (JFN94_23550).
* 3-Fumarylpyruvate <=> Fumarate + Pyruvate. 3-Fumarylpyruvate + H2O <=> Fumarate + Pyruvate (R01085, EC 3.7.1.20). Catalysed by fumarylpyruvate hydrolase: JFN94_23555, JFN94_26440.
* 4-Hydroxybenzoate <=> Phenol. 4-Hydroxybenzoate <=> Phenol + CO2 (R01238, EC 4.1.1.61). Catalysed by flavin prenyltransferase: JFN94_02235, JFN94_29205.
* 3,4-Dihydroxybenzoate <=> 3-Carboxy-cis,cis-muconate. 3,4-Dihydroxybenzoate + Oxygen <=> 3-Carboxy-cis,cis-muconate (R01631, EC 1.13.11.3). Catalysed by protocatechuate 3,4-dioxygenase, alpha subunit: pcaG (JFN94_23680); protocatechuate 3,4-dioxygenase, beta subunit: pcaH (JFN94_23685).
* Formate <=> CO2. Formate + NAD+ <=> H+ + CO2 + NADH (R00519, EC 1.17.1.9). Catalysed by formate dehydrogenase major subunit: fdhF (JFN94_04970), fdnG (JFN94_22660); formate dehydrogenase iron-sulfur subunit: fdxH (JFN94_22665); formate dehydrogenase subunit gamma: JFN94_04980, JFN94_22670.
* 4-Hydroxybenzoate <=> 3,4-Dihydroxybenzoate. 4-Hydroxybenzoate + Oxygen + NADPH + H+ <=> 3,4-Dihydroxybenzoate + NADP+ + H2O (R01298, EC 1.14.13.2). Catalysed by p-hydroxybenzoate 3-monooxygenase: pobA (JFN94_18500).
* 2,3-Dihydroxybenzoate <=> Catechol. 2,3-Dihydroxybenzoate <=> Catechol + CO2 (R00821, EC 4.1.1.46). Catalysed by 2,3-dihydroxybenzoate decarboxylase: JFN94_25190.
* Methylamine <=> Formaldehyde. Methylamine + H2O + 2 Amicyanin <=> Formaldehyde + Ammonia + 2 Reduced amicyanin + 2 H+ (R00606, EC 1.4.9.1). Catalysed by quinohemoprotein amine dehydrogenase: peaA (JFN94_21045).
* Formaldehyde <=> Formate. Formaldehyde + NAD+ + H2O <=> Formate + NADH + H+ (R00604, EC 1.2.1.46). Catalysed by glutathione-independent formaldehyde dehydrogenase: fdhA (JFN94_29505).
* S-Formylglutathione <=> Formate. S-Formylglutathione + H2O <=> Formate + Glutathione (R00527, EC 3.1.2.12). Catalysed by S-formylglutathione hydrolase: fghA (JFN94_13360).
* Formaldehyde <=> 5,10-Methylenetetrahydromethanopterin. 5,6,7,8-Tetrahydromethanopterin + Formaldehyde <=> 5,10-Methylenetetrahydromethanopterin + H2O (R08058, EC 4.2.1.147). Catalysed by 5,6,7,8-tetrahydromethanopterin hydro-lyase: fae (JFN94_19620).
* D-Gluconic acid <=> 2-Keto-D-gluconic acid. D-Gluconic acid + FAD <=> 2-Keto-D-gluconic acid + FADH2 (R01741, EC 1.1.99.3). Catalysed by gluconate 2-dehydrogenase gamma chain: JFN94_23920.
* 3-Oxopimeloyl-CoA <=> Glutaryl-CoA. 3-Oxopimeloyl-CoA + CoA <=> Glutaryl-CoA + Acetyl-CoA (R05586, EC 2.3.1.16). Catalysed by acetyl-CoA acyltransferase: JFN94_13945.
* Xanthine <=> Urate. Xanthine + NAD+ + H2O <=> Urate + NADH + H+ (R02103, EC 1.17.1.4). Catalysed by xanthine dehydrogenase small subunit: xdhA (JFN94_03940); xanthine dehydrogenase large subunit: xdhB (JFN94_03945); xanthine dehydrogenase YagT iron-sulfur-binding subunit: JFN94_25295.
* 5-Hydroxyisourate <=> 5-Hydroxy-2-oxo-4-ureido-2,5-dihydro-1H-imidazole-5-carboxylate. 5-Hydroxyisourate + H2O <=> 5-Hydroxy-2-oxo-4-ureido-2,5-dihydro-1H-imidazole-5-carboxylate (R06601, EC 3.5.2.17). Catalysed by 5-hydroxyisourate hydrolase: uraH (JFN94_09900).
* (S)-Allantoin <=> Allantoate. (S)-Allantoin + H2O <=> Allantoate (R02425, EC 3.5.2.5). Catalysed by allantoinase: puuE (JFN94_09930).
* Allantoate <=> (S)-Ureidoglycolate + Urea. Allantoate + H2O <=> (S)-Ureidoglycolate + Urea (R02422, EC 3.5.3.4). Catalysed by allantoicase: alc (JFN94_02960), alc (JFN94_09920).
* Urea <=> HCO3- + Ammonia. Urea + 2 H2O <=> HCO3- + 2 Ammonia (R13420, EC 3.5.1.5). Catalysed by urease subunit alpha: ureC (JFN94_04335); urease subunit gamma: ureA (JFN94_04345).
* Ammonia <=> L-Glutamine. ATP + L-Glutamate + Ammonia <=> ADP + Orthophosphate + L-Glutamine (R00253, EC 6.3.1.2). Catalysed by glutamine synthetase: glnA (JFN94_10945), JFN94_15295.
* 3-Oxoadipate <=> 2-Maleylacetate. 3-Oxoadipate + NAD+ <=> 2-Maleylacetate + NADH + H+ (R02988, EC 1.3.1.32). Catalysed by maleylacetate reductase: JFN94_19950, JFN94_21715.
* 3-Oxoadipate <=> 2-Maleylacetate. 3-Oxoadipate + NADP+ <=> 2-Maleylacetate + NADPH + H+ (R02989, EC 1.3.1.32). Catalysed by maleylacetate reductase: JFN94_19950, JFN94_21715.
* 3-Oxoadipate <=> 3-Oxoadipyl-CoA. Succinyl-CoA + 3-Oxoadipate <=> Succinate + 3-Oxoadipyl-CoA (R02990, EC 2.8.3.6). Catalysed by 3-oxoadipate CoA-transferase, alpha subunit: JFN94_18505.
* D-Glucose 1-phosphate <=> UDP-glucose. UTP + D-Glucose 1-phosphate <=> Diphosphate + UDP-glucose (R00289, EC 2.7.7.9). Catalysed by UTP--glucose-1-phosphate uridylyltransferase: galU (JFN94_07325), galU (JFN94_10620), galU (JFN94_22625).
* O-Phospho-L-serine <=> L-Serine. O-Phospho-L-serine + H2O <=> L-Serine + Orthophosphate (R00582, EC 3.1.3.3). Catalysed by phosphoserine phosphatase: serB (JFN94_08960).
* (R)-Lactate <=> Pyruvate. (R)-Lactate + NAD+ <=> Pyruvate + NADH + H+ (R00704, EC 1.1.1.28). Catalysed by D-lactate dehydrogenase: JFN94_03890.
* Ethanol <=> Acetaldehyde. Ethanol + NADP+ <=> Acetaldehyde + NADPH + H+ (R00746, EC 1.1.1.2). Catalysed by alcohol dehydrogenase (NADP+): JFN94_15880.
* D-Fructose 1-phosphate <=> Glycerone phosphate. D-Fructose 1-phosphate <=> Glycerone phosphate + D-Glyceraldehyde (R02568, EC 4.1.2.13). Catalysed by fructose-bisphosphate aldolase, class II: JFN94_13470.
* D-Glucose 1-phosphate <=> alpha-D-Glucose 6-phosphate (R00959, EC 5.4.2.2). Catalysed by phosphoglucomutase: JFN94_24900.
* Butanal <=> Butanoyl-CoA. Butanal + CoA + NAD+ <=> Butanoyl-CoA + NADH + H+ (R01172, EC 1.2.1.10, 1.2.1.87). Catalysed by acetaldehyde/propanal dehydrogenase: JFN94_19130, JFN94_25655.
* 2,4,6/3,5-Pentahydroxycyclohexanone <=> 3D-3,5/4-Trihydroxycyclohexane-1,2-dione. 2,4,6/3,5-Pentahydroxycyclohexanone <=> 3D-3,5/4-Trihydroxycyclohexane-1,2-dione + H2O (R02782, EC 4.2.1.44). Catalysed by inosose dehydratase: iolE (JFN94_07240), JFN94_07280.
* 3D-3,5/4-Trihydroxycyclohexane-1,2-dione <=> 5-Deoxy-D-glucuronate. 3D-3,5/4-Trihydroxycyclohexane-1,2-dione + H2O <=> 5-Deoxy-D-glucuronate (R08603, EC 3.7.1.22). Catalysed by 3D-(3,5/4)-trihydroxycyclohexane-1,2-dione acylhydrolase (decyclizing): iolD (JFN94_07245).
* 2-Deoxy-5-keto-D-gluconic acid <=> 2-Deoxy-5-keto-D-gluconic acid 6-phosphate. 2-Deoxy-5-keto-D-gluconic acid + ATP <=> 2-Deoxy-5-keto-D-gluconic acid 6-phosphate + ADP (R05661, EC 2.7.1.92). Catalysed by 5-dehydro-2-deoxygluconokinase: iolC (JFN94_07250).
* L-Threonine <=> Glycine. L-Threonine <=> Glycine + Acetaldehyde (R00751, EC 4.1.2.48). Catalysed by threonine aldolase: ltaE (JFN94_17525).
* L-Homoserine <=> O-Succinyl-L-homoserine. Succinyl-CoA + L-Homoserine <=> CoA + O-Succinyl-L-homoserine (R01777, EC 2.3.1.46). Catalysed by homoserine O-acetyltransferase/O-succinyltransferase: JFN94_15855.
* 3,4-Dihydroxy-9,10-secoandrosta-1,3,5(10)-triene-9,17-dione <=> 3-Hydroxy-5,9,17-trioxo-4,5:9,10-disecoandrosta-1(10),2-dien-4-oate. 3,4-Dihydroxy-9,10-secoandrosta-1,3,5(10)-triene-9,17-dione + Oxygen <=> 3-Hydroxy-5,9,17-trioxo-4,5:9,10-disecoandrosta-1(10),2-dien-4-oate (R04597, EC 1.13.11.25). Catalysed by 3,4-dihydroxy-9,10-secoandrosta-1,3,5(10)-triene-9,17-dione 4,5-dioxygenase: JFN94_25820.
* 3-[(3aS,4S,7aS)-7a-Methyl-1,5-dioxo-octahydro-1H-inden-4-yl]propanoate <=> 3-[(3aS,4S,7aS)-7a-Methyl-1,5-dioxo-octahydro-1H-inden-4-yl]propanoyl-CoA. ATP + 3-[(3aS,4S,7aS)-7a-Methyl-1,5-dioxo-octahydro-1H-inden-4-yl]propanoate + CoA <=> AMP + Diphosphate + 3-[(3aS,4S,7aS)-7a-Methyl-1,5-dioxo-octahydro-1H-inden-4-yl]propanoyl-CoA (R10769, EC 6.2.1.41). Catalysed by HIP---CoA ligase: JFN94_26150.
* (S)-Lactaldehyde <=> (S)-Lactate. (S)-Lactaldehyde + NAD+ + H2O <=> (S)-Lactate + NADH + H+ (R01446, EC 1.2.1.22). Catalysed by lactaldehyde dehydrogenase / glycolaldehyde dehydrogenase: aldA.
* 4-Hydroxyphenylacetate <=> 3,4-Dihydroxyphenylacetate. 4-Hydroxyphenylacetate + Oxygen + NADH + H+ <=> 3,4-Dihydroxyphenylacetate + NAD+ + H2O (R02698, EC 1.14.14.9). Catalysed by flavin reductase (NADH): hpaC (JFN94_20700).
* N-Succinyl-LL-2,6-diaminoheptanedioate <=> LL-2,6-Diaminoheptanedioate. N-Succinyl-LL-2,6-diaminoheptanedioate + H2O <=> Succinate + LL-2,6-Diaminoheptanedioate (R02734, EC 3.5.1.18). Catalysed by succinyl-diaminopimelate desuccinylase: dapE (JFN94_10235).
* LL-2,6-Diaminoheptanedioate <=> meso-2,6-Diaminoheptanedioate (R02735, EC 5.1.1.7). Catalysed by diaminopimelate epimerase: dapF (JFN94_15760), dapF (JFN94_17860).
* meso-2,6-Diaminoheptanedioate <=> L-Lysine. meso-2,6-Diaminoheptanedioate <=> L-Lysine + CO2 (R00451, EC 4.1.1.20). Catalysed by diaminopimelate decarboxylase: lysA (JFN94_28395).
* 2-Carboxy-2,5-dihydro-5-oxofuran-2-acetate <=> 3-Carboxy-cis,cis-muconate (R03307, EC 5.5.1.2). Catalysed by 3-carboxy-cis,cis-muconate cycloisomerase: JFN94_18515.
* 2-Carboxy-2,5-dihydro-5-oxofuran-2-acetate <=> 2-Oxo-2,3-dihydrofuran-5-acetate. 2-Carboxy-2,5-dihydro-5-oxofuran-2-acetate <=> 2-Oxo-2,3-dihydrofuran-5-acetate + CO2 (R03470, EC 4.1.1.44). Catalysed by 4-carboxymuconolactone decarboxylase: JFN94_09275, pcaC (JFN94_18525), JFN94_20960, JFN94_23265, JFN94_29680.
* 3-Hydroxy-3-(4-methylpent-3-en-1-yl)glutaryl-CoA <=> 7-Methyl-3-oxo-6-octenoyl-CoA. 3-Hydroxy-3-(4-methylpent-3-en-1-yl)glutaryl-CoA <=> 7-Methyl-3-oxo-6-octenoyl-CoA + Acetate (R08090, EC 4.1.3.4). Catalysed by hydroxymethylglutaryl-CoA lyase: JFN94_08605, JFN94_15145.
* 7-Methyl-3-oxo-6-octenoyl-CoA <=> 5-Methylhex-4-enoyl-CoA + Acetyl-CoA. 7-Methyl-3-oxo-6-octenoyl-CoA + CoA <=> 5-Methylhex-4-enoyl-CoA + Acetyl-CoA (R08091, EC 2.3.1.16). Catalysed by acetyl-CoA acyltransferase: JFN94_13945.
* (2E)-5-Methylhexa-2,4-dienoyl-CoA <=> 3-Hydroxy-5-methylhex-4-enoyl-CoA. (2E)-5-Methylhexa-2,4-dienoyl-CoA + H2O <=> 3-Hydroxy-5-methylhex-4-enoyl-CoA (R08093, EC 4.2.1.17). Catalysed by enoyl-CoA hydratase: JFN94_02415.
* 5-Methyl-3-oxo-4-hexenoyl-CoA <=> 3-Methylcrotonyl-CoA. 5-Methyl-3-oxo-4-hexenoyl-CoA + CoA <=> 3-Methylcrotonyl-CoA + Acetyl-CoA (R08095, EC 2.3.1.16). Catalysed by acetyl-CoA acyltransferase: JFN94_13945.
* 2-Chloromaleylacetate <=> 2-Maleylacetate. 2-Chloromaleylacetate + NADH <=> 2-Maleylacetate + NAD+ + Cl- (R05355, EC 1.3.1.32). Catalysed by maleylacetate reductase: JFN94_19950, JFN94_21715.
* 2-Aminoethylphosphonate <=> Phosphonoacetaldehyde. 2-Aminoethylphosphonate + Pyruvate <=> Phosphonoacetaldehyde + L-Alanine (R04152, EC 2.6.1.37). Catalysed by 2-aminoethylphosphonate-pyruvate transaminase: JFN94_16105, JFN94_23420.
* O-Phospho-L-serine <=> 3-Phosphonooxypyruvate. O-Phospho-L-serine + 2-Oxoglutarate <=> 3-Phosphonooxypyruvate + L-Glutamate (R04173, EC 2.6.1.52). Catalysed by phosphoserine aminotransferase: serC (JFN94_05030).
* Protoanemonin <=> cis-Acetylacrylate. Protoanemonin + H2O <=> cis-Acetylacrylate (R05510, EC 3.1.1.45). Catalysed by carboxymethylenebutenolidase: JFN94_00940.
* 2-Bromomaleylacetate <=> 2-Maleylacetate. 2-Bromomaleylacetate + NADH + H+ <=> 2-Maleylacetate + NAD+ + Bromide (R07781, EC 1.3.1.32). Catalysed by maleylacetate reductase: JFN94_19950, JFN94_21715.
* 2,3,4,5-Tetrahydrodipicolinate <=> N-Succinyl-2-L-amino-6-oxoheptanedioate. Succinyl-CoA + 2,3,4,5-Tetrahydrodipicolinate + H2O <=> CoA + N-Succinyl-2-L-amino-6-oxoheptanedioate (R04365, EC 2.3.1.117). Catalysed by 2,3,4,5-tetrahydropyridine-2,6-dicarboxylate N-succinyltransferase: dapD (JFN94_10225).
* N-Succinyl-LL-2,6-diaminoheptanedioate <=> N-Succinyl-2-L-amino-6-oxoheptanedioate. N-Succinyl-LL-2,6-diaminoheptanedioate + 2-Oxoglutarate <=> N-Succinyl-2-L-amino-6-oxoheptanedioate + L-Glutamate (R04475, EC 2.6.1.17). Catalysed by acetylornithine/N-succinyldiaminopimelate aminotransferase: JFN94_12815.
* cis-4-Carboxymethylenebut-2-en-4-olide <=> 2-Maleylacetate. cis-4-Carboxymethylenebut-2-en-4-olide + H2O <=> 2-Maleylacetate (R03893, EC 3.1.1.45). Catalysed by carboxymethylenebutenolidase: JFN94_00940.
* 1,1-Dichloro-2,2-bis(4-chlorophenyl)ethylene <=> cis-3-[2,2-Dichloro-1-(4-chlorophenyl)vinyl]-6-chlorocyclohexa-3,5-diene-1,2-diol. 1,1-Dichloro-2,2-bis(4-chlorophenyl)ethylene + NADH + H+ + Oxygen <=> cis-3-[2,2-Dichloro-1-(4-chlorophenyl)vinyl]-6-chlorocyclohexa-3,5-diene-1,2-diol + NAD+ (R05475, EC 1.14.12.-). Catalysed by biphenyl 2,3-dioxygenase ferredoxin reductase component: JFN94_18375.
* Chloroacetaldehyde <=> Chloroacetic acid. Chloroacetaldehyde + NAD+ + H2O <=> Chloroacetic acid + NADH + H+ (R05286, EC 1.2.1.3). Catalysed by aldehyde dehydrogenase (NAD+): JFN94_08895, JFN94_12445, JFN94_19945, JFN94_28570.
* Chloroacetic acid <=> Glycolate. Chloroacetic acid + H2O <=> Glycolate + Hydrochloric acid (R05287, EC 3.8.1.2). Catalysed by 2-haloacid dehalogenase: JFN94_02280, JFN94_10330, JFN94_23015.
* trans-3-Chloroallyl aldehyde <=> trans-3-Chloroacrylic acid. trans-3-Chloroallyl aldehyde + H2O <=> trans-3-Chloroacrylic acid + 2 H+ (R05237, EC 1.2.1.3). Catalysed by aldehyde dehydrogenase (NAD+): JFN94_08895, JFN94_12445, JFN94_19945, JFN94_28570.
* cis-3-Chloroallyl aldehyde <=> cis-3-Chloroacrylic acid. cis-3-Chloroallyl aldehyde + H2O <=> cis-3-Chloroacrylic acid + 2 H+ (R05238, EC 1.2.1.3). Catalysed by aldehyde dehydrogenase (NAD+): JFN94_08895, JFN94_12445, JFN94_19945, JFN94_28570.
* Benzoylacetyl-CoA <=> Benzoyl-CoA. Benzoylacetyl-CoA + CoA <=> Benzoyl-CoA + Acetyl-CoA (R05506, EC 2.3.1.16). Catalysed by acetyl-CoA acyltransferase: JFN94_13945.
* 3-(2,3-Dihydroxyphenyl)propanoate <=> 2-Hydroxy-6-oxonona-2,4-diene-1,9-dioate. 3-(2,3-Dihydroxyphenyl)propanoate + Oxygen <=> 2-Hydroxy-6-oxonona-2,4-diene-1,9-dioate (R04376, EC 1.13.11.16). Catalysed by 2,3-dihydroxyphenylpropionate 1,2-dioxygenase: JFN94_26795.
* Phenylpropanoate <=> cis-3-(Carboxy-ethyl)-3,5-cyclo-hexadiene-1,2-diol. Phenylpropanoate + Oxygen + NADH + H+ <=> cis-3-(Carboxy-ethyl)-3,5-cyclo-hexadiene-1,2-diol + NAD+ (R06782, EC 1.14.12.19). Catalysed by 3-phenylpropionate/trans-cinnamate dioxygenase ferredoxin reductase component: JFN94_26740; 3-phenylpropionate/trans-cinnamate dioxygenase ferredoxin component: JFN94_13755.
* cis-3-(Carboxy-ethyl)-3,5-cyclo-hexadiene-1,2-diol <=> 3-(2,3-Dihydroxyphenyl)propanoate. cis-3-(Carboxy-ethyl)-3,5-cyclo-hexadiene-1,2-diol + NAD+ <=> 3-(2,3-Dihydroxyphenyl)propanoate + NADH + H+ (R06784, EC 1.3.1.87). Catalysed by 2,3-dihydroxy-2,3-dihydrophenylpropionate dehydrogenase: hcaB.
* 4-Chlorocatechol <=> 3-Chloro-cis,cis-muconate. 4-Chlorocatechol + Oxygen <=> 3-Chloro-cis,cis-muconate (R04258, EC 1.13.11.1). Catalysed by catechol 1,2-dioxygenase: catA.
* cis-2-Chloro-4-carboxymethylenebut-2-en-1,4-olide <=> 2-Chloromaleylacetate. cis-2-Chloro-4-carboxymethylenebut-2-en-1,4-olide + H2O <=> 2-Chloromaleylacetate (R05511, EC 3.1.1.45). Catalysed by carboxymethylenebutenolidase: JFN94_00940.
* trans-4-Carboxymethylenebut-2-en-4-olide <=> 2-Maleylacetate. trans-4-Carboxymethylenebut-2-en-4-olide + H2O <=> 2-Maleylacetate (R06838, EC 3.1.1.45). Catalysed by carboxymethylenebutenolidase: JFN94_00940.
* 2,5-Dichloro-carboxymethylenebut-2-en-4-olide <=> 2,5-Dichloro-4-oxohex-2-enedioate. 2,5-Dichloro-carboxymethylenebut-2-en-4-olide + H2O <=> 2,5-Dichloro-4-oxohex-2-enedioate (R06835, EC 3.1.1.45). Catalysed by carboxymethylenebutenolidase: JFN94_00940.
* 2,5-Dichloro-4-oxohex-2-enedioate <=> 2-Chloro-3-oxoadipate. 2,5-Dichloro-4-oxohex-2-enedioate + 2 NADH + 2 H+ <=> 2-Chloro-3-oxoadipate + Hydrochloric acid + 2 NAD+ (R06848, EC 1.3.1.32). Catalysed by maleylacetate reductase: JFN94_19950, JFN94_21715.
* Trinitrotoluene <=> 4-Hydroxylamino-2,6-dinitrotoluene. Trinitrotoluene + 2 NADPH + 2 H+ <=> 4-Hydroxylamino-2,6-dinitrotoluene + 2 NADP+ + H2O (R08014, EC 1.-.-.-). Catalysed by N-ethylmaleimide reductase: JFN94_25675.
* Trinitrotoluene <=> 4-Hydroxylamino-2,6-dinitrotoluene. Trinitrotoluene + 2 NADH + 2 H+ <=> 4-Hydroxylamino-2,6-dinitrotoluene + 2 NAD+ + H2O (R08017, EC 1.-.-.-). Catalysed by N-ethylmaleimide reductase: JFN94_25675.
* Trinitrotoluene <=> 2-Hydroxylamino-4,6-dinitrotoluene. Trinitrotoluene + 2 NADH + 2 H+ <=> 2-Hydroxylamino-4,6-dinitrotoluene + 2 NAD+ + H2O (R08042, EC 1.-.-.-). Catalysed by N-ethylmaleimide reductase: JFN94_25675.
* 3-Fluorocatechol <=> 2-Fluoro-cis,cis-muconate. 3-Fluorocatechol + Oxygen <=> 2-Fluoro-cis,cis-muconate (R08114, EC 1.13.11.1). Catalysed by catechol 1,2-dioxygenase: catA.
* 5-Fluoromuconolactone <=> 2-Maleylacetate. 5-Fluoromuconolactone + H2O <=> 2-Maleylacetate + Hydrofluoric acid (R08120, EC 3.1.1.45). Catalysed by carboxymethylenebutenolidase: JFN94_00940.
* 4-Fluorocatechol <=> 3-Fluoro-cis,cis-muconate. 4-Fluorocatechol + Oxygen <=> 3-Fluoro-cis,cis-muconate (R08115, EC 1.13.11.1). Catalysed by catechol 1,2-dioxygenase: catA.
* 4-Fluoromuconolactone <=> 2-Maleylacetate. 4-Fluoromuconolactone + H2O <=> 2-Maleylacetate + Hydrofluoric acid (R08121, EC 3.1.1.45). Catalysed by carboxymethylenebutenolidase: JFN94_00940.
* Tetrachlorocatechol <=> Tetrachloro-cis,cis-muconate. Tetrachlorocatechol + Oxygen <=> Tetrachloro-cis,cis-muconate (R09134, EC 1.13.11.1). Catalysed by catechol 1,2-dioxygenase: catA.
* 2,3,5-Trichlorodienelactone <=> 2,3,5-Trichloromaleylacetate. 2,3,5-Trichlorodienelactone + H2O <=> 2,3,5-Trichloromaleylacetate (R09136, EC 3.1.1.45). Catalysed by carboxymethylenebutenolidase: JFN94_00940.
* 2,3,5-Trichloromaleylacetate <=> 2,4-Dichloro-3-oxoadipate. 2,3,5-Trichloromaleylacetate + 2 NADH + 2 H+ <=> 2,4-Dichloro-3-oxoadipate + 2 NAD+ + Hydrochloric acid (R09137, EC 1.3.1.32). Catalysed by maleylacetate reductase: JFN94_19950, JFN94_21715.
* 2,3,5-Trichloromaleylacetate <=> 2,4-Dichloro-3-oxoadipate. 2,3,5-Trichloromaleylacetate + 2 NADPH + 2 H+ <=> 2,4-Dichloro-3-oxoadipate + 2 NADP+ + Hydrochloric acid (R09138, EC 1.3.1.32). Catalysed by maleylacetate reductase: JFN94_19950, JFN94_21715.
* 3-Chloro-2-methyldienelactone <=> 3-Chloro-2-methylmaleylacetate. 3-Chloro-2-methyldienelactone + H2O <=> 3-Chloro-2-methylmaleylacetate (R09220, EC 3.1.1.45). Catalysed by carboxymethylenebutenolidase: JFN94_00940.
* 2-Chloro-5-methyl-cis-dienelactone <=> 2-Chloro-5-methylmaleylacetate. 2-Chloro-5-methyl-cis-dienelactone + H2O <=> 2-Chloro-5-methylmaleylacetate (R09222, EC 3.1.1.45). Catalysed by carboxymethylenebutenolidase: JFN94_00940.
* 2-Chloro-5-methylmaleylacetate <=> 5-Methylmaleylacetate. 2-Chloro-5-methylmaleylacetate + NADH + H+ <=> 5-Methylmaleylacetate + NAD+ + Hydrochloric acid (R09223, EC 1.3.1.32). Catalysed by maleylacetate reductase: JFN94_19950, JFN94_21715.
* 5-Methylmaleylacetate <=> 2-Methyl-3-oxoadipate. 5-Methylmaleylacetate + NADH + H+ <=> 2-Methyl-3-oxoadipate + NAD+ (R09224, EC 1.3.1.32). Catalysed by maleylacetate reductase: JFN94_19950, JFN94_21715.
* 3,24-Dioxocholest-4-en-26-oyl-CoA <=> 3-Oxochol-4-en-24-oyl-CoA. 3,24-Dioxocholest-4-en-26-oyl-CoA + CoA <=> 3-Oxochol-4-en-24-oyl-CoA + Propanoyl-CoA (R13467, EC 2.3.1.16). Catalysed by acetyl-CoA acyltransferase: JFN94_13945.
* 3,22-Dioxochol-4-en-24-oyl-CoA <=> 3-Oxopregnene-20-carboxyl-CoA. 3,22-Dioxochol-4-en-24-oyl-CoA + CoA <=> 3-Oxopregnene-20-carboxyl-CoA + Acetyl-CoA (R13471, EC 2.3.1.16). Catalysed by acetyl-CoA acyltransferase: JFN94_13945.
* 3-[(3aS,4S,5R,7aS)-5-Hydroxy-7a-methyl-1-oxooctahydro-1H-inden-4-yl]-3-oxopropanoyl-CoA <=> (3aS,4S,5R,7aS)-5-Hydroxy-7a-methyl-1-oxooctahydro-1H-indene-4-carboxyl-CoA + Acetyl-CoA. 3-[(3aS,4S,5R,7aS)-5-Hydroxy-7a-methyl-1-oxooctahydro-1H-inden-4-yl]-3-oxopropanoyl-CoA + CoA <=> (3aS,4S,5R,7aS)-5-Hydroxy-7a-methyl-1-oxooctahydro-1H-indene-4-carboxyl-CoA + Acetyl-CoA (R13479, EC 2.3.1.16). Catalysed by acetyl-CoA acyltransferase: JFN94_13945.
* 9-Carboxy-6-methyl-3,7-dioxononanoyl-CoA <=> 7-Carboxy-4-methyl-5-oxoheptanoyl-CoA. 9-Carboxy-6-methyl-3,7-dioxononanoyl-CoA + CoA <=> 7-Carboxy-4-methyl-5-oxoheptanoyl-CoA + Acetyl-CoA (R13483, EC 2.3.1.16). Catalysed by acetyl-CoA acyltransferase: JFN94_13945.

Other genes on the map
* fdx (JFN94_10785): ferredoxin, 2Fe-2S [K04755]
* JFN94_25770: acyl-CoA/acyl-ACP dehydrogenase [K28221; EC 1.3.99.-]
* JFN94_25790: acyl-CoA dehydrogenase family protein [K28230; EC 1.3.99.-]

Modules complete in this genome
* Pentose phosphate pathway (Pentose phosphate cycle) (M00004)
* Pentose phosphate pathway, oxidative phase, glucose-6P => ribulose-5P (M00006)
* Pentose phosphate pathway, non-oxidative phase, fructose-6P => ribose-5P (M00007)
* Entner-Doudoroff pathway, glucose-6P => glyceraldehyde-3P + pyruvate (M00008)
* Assimilatory sulfate reduction, sulfate => H2S (M00176)
* Benzoate degradation, cyclohexanecarboxylic acid =>pimeloyl-CoA (M00540)
* Trans-cinnamate degradation, trans-cinnamate => acetyl-CoA (M00545)
* Nicotinate degradation, nicotinate => fumarate (M00622)
* Catechol ortho-cleavage, catechol => 3-oxoadipate (M00568)
* Methylcitrate cycle (M00982)
